# Cardiolipin Biosynthesis CL(16:0/14:0/18:4(6Z,9Z,12Z,15Z)/22:5(7Z,10Z,13Z,16Z,19Z)) (SMP0205755)

Organism: Homo sapiens
Category: Metabolic

## Description
Cardiolipin (CL) is an important component of the inner mitochondrial membrane where it constitutes about 20% of the total lipid composition. It is essential for the optimal function of numerous enzymes that are involved in mitochondrial energy metabolism (Wikipedia). Cardiolipin biosynthesis occurs mainly in the mitochondria, but there also exists an alternative synthesis route for CDP-diacylglycerol that takes place in the endoplasmic reticulum. This second route may supplement this pathway. All membrane-localized enzymes are coloured dark green in the image. First, dihydroxyacetone phosphate (or glycerone phosphate) from glycolysis is used by the cytosolic enzyme glycerol-3-phosphate dehydrogenase [NAD(+)] to synthesize sn-glycerol 3-phosphate. Second, the mitochondrial outer membrane enzyme glycerol-3-phosphate acyltransferase esterifies an acyl-group to the sn-1 position of sn-glycerol 3-phosphate to form 1-acyl-sn-glycerol 3-phosphate (lysophosphatidic acid or LPA). Third, the enzyme 1-acyl-sn-glycerol-3-phosphate acyltransferase converts LPA into phosphatidic acid (PA or 1,2-diacyl-sn-glycerol 3-phosphate) by esterifying an acyl-group to the sn-2 position of the glycerol backbone. PA is then transferred to the inner mitochondrial membrane to continue cardiolipin synthesis. Fourth, magnesium-dependent phosphatidate cytidylyltransferase catalyzes the conversion of PA into CDP-diacylglycerol. Fifth, CDP-diacylglycerol--glycerol-3-phosphate 3-phosphatidyltransferase synthesizes phosphatidylglycerophosphate (PGP). Sixth, phosphatidylglycerophosphatase and protein-tyrosine phosphatase dephosphorylates PGP to form phosphatidylglycerol (PG). Last, cardiolipin synthase catalyzes the synthesis of cardiolipin by transferring a phosphatidyl group from a second CDP-diacylglycerol to PG. It requires a divalent metal cation cofactor.

## References
PMID 16678169, PMID 21173190, PMID 22409430, PMID 16460752, PMID 24549054, PMID 7772607, PMID 14702039, PMID 17974005